Glutathione metabolism in Buchnera aphidicola subsp. Schizaphis graminum (strain Sg)
Subsystem of Path2Models BMID000000141333, a genome-scale metabolic model of Buchnera aphidicola subsp. Schizaphis graminum (strain Sg). It holds 9 reactions and 11 genes.
The model assigns no subsystems; reactions are grouped by the KEGG pathway of their KEGG reaction, so a group may be only a fragment of its pathway. Arrows are two-way because the pipeline did not curate directions.

1. 6-phospho-D-gluconate:NADP+ 2-oxidoreductase (decarboxylating) (MNXR2793_i), EC 1.1.1.-, 1.1.1.44
   CO(2) + D-ribulose 5-phosphate(2-) + NADPH <=> 6-phosphonatooxy-D-gluconate + NADP(+)  (intracellular)
   Genes: gnd [BUsg100] or MetaCyc_BU107_MONOMER

2. D-glucose-6-phosphate:NADP+ 1-oxidoreductase (MNXR2456_i), EC 1.1.1.49
   H(+) + 6-O-phosphono-D-glucono-1,5-lactone + NADPH <=> NADP(+) + beta-D-glucose 6-phosphate(2-)  (intracellular)
   Genes: zwf [BUsg312] or MetaCyc_BU320_MONOMER

3. S-adenosylmethioninamine:spermidine 3-aminopropyltransferase (MNXR4895_i), EC 2.5.1.16, 2.5.1.22
   H(+) + 5'-S-methyl-5'-thioadenosine + spermine(4+) <=> spermidine(3+) + S-adenosylmethioninaminium  (intracellular)
   Genes: speE [BUsg203]

4. S-adenosylmethioninamine:putrescine 3-aminopropyltransferase (MNXR4892_i), EC 2.5.1.16
   H(+) + spermidine(3+) + 5'-S-methyl-5'-thioadenosine <=> putrescine + S-adenosylmethioninaminium  (intracellular)
   Genes: speE [BUsg203] or MetaCyc_BU209_MONOMER

5. S-adenosylmethioninamine:cadaverine 3-aminopropyltransferase (MNXR60752_i), EC 2.5.1.16
   H(+) + 5'-S-methyl-5'-thioadenosine + aminopropylcadaverine <=> S-adenosylmethioninaminium + cadaverine  (intracellular)
   Genes: speE [BUsg203]

6. gamma-L-glutamyl-L-cysteine:glycine ligase (ADP-forming) (MNXR2832_i), EC 6.3.2.3
   H(+) + glutathione + ADP + phosphate <=> glycine + ATP + L-gamma-glutamyl-L-cysteinate(1-)  (intracellular)
   Genes: gshB [BUsg529] or MetaCyc_BU547_MONOMER

7. L-glutamate:L-cysteine gamma-ligase (ADP-forming) (MNXR32879_i), EC 6.3.2.2
   H(+) + L-gamma-glutamyl-L-cysteinate(1-) + ADP + phosphate <=> ATP + L-cysteine zwitterion + L-glutamate  (intracellular)
   Genes: gshA [BUsg392] or MetaCyc_BU407_MONOMER

8. L-cysteinylglycine dipeptidase (MNXR718_i), EC 3.4.11.1, 3.4.11.2, 3.4.11.23, 3.4.13.-, 3.4.13.18, 3.4.13.3
   H2O + L-cysteinylglycine <=> glycine + L-cysteine zwitterion  (intracellular)
   Genes: BUSG_RS01855 [BUsg355]

9. R04951 (MNXR15854_i), EC 3.4.11.1, 3.4.11.2, 3.4.11.23, 3.4.13.-
   H2O + R-S-Cysteinylglycine <=> S-alkyl-L-cysteine + glycine  (intracellular)
   Genes: BUSG_RS01855 [BUsg355]

Genes: gnd, MetaCyc_BU107_MONOMER, zwf, MetaCyc_BU320_MONOMER, speE, MetaCyc_BU209_MONOMER, gshB, MetaCyc_BU547_MONOMER, gshA, MetaCyc_BU407_MONOMER, BUSG_RS01855